Cysteine and methionine metabolism in Pseudomonas putida (strain GB-1)
Subsystem of Path2Models BMID000000140423, a genome-scale metabolic model of Pseudomonas putida (strain GB-1). It holds 40 reactions and 60 genes.
The model assigns no subsystems; reactions are grouped by the KEGG pathway of their KEGG reaction, so a group may be only a fragment of its pathway. Arrows are two-way because the pipeline did not curate directions.

reaction | equation | compartment | EC | gene rule | PMID
L-cystathionine cysteine-lyase (deaminating; 2-oxobutanoate-forming) | H2O + L-cystathionine dizwitterion <=> NH4(+) + 2-oxobutanoate + L-cysteine zwitterion | intracellular | 4.4.1.1 | PputGB1_4124 or MetaCyc_GIXB_4194_MONOMER | -
L-methionine methanethiol-lyase (deaminating;2-oxobutanoate-forming) | H2O + L-methionine zwitterion <=> NH4(+) + 2-oxobutanoate + methanethiol | intracellular | 4.4.1.11 | PputGB1_4541 or MetaCyc_GIXB_4619_MONOMER | -
O-Succinyl-L-homoserine succinate-lyase (deaminating; 2-oxobutanoate-forming) | H(+) + H2O + O-succinyl-L-homoserinate(1-) <=> 2 H(+) + NH4(+) + 2-oxobutanoate + succinate(2-) | intracellular | 2.5.1.48, 4.2.99.9 | MetaCyc_GIXB_1582_MONOMER | -
L-cystathionine L-homocysteine-lyase (deaminating; pyruvate-forming) | H2O + L-cystathionine dizwitterion <=> homocysteine zwitterion + NH4(+) + pyruvate | intracellular | 4.4.1.8 | PputGB1_3161 or MetaCyc_GIXB_3217_MONOMER | -
O4-succinyl-L-homoserine:hydrogen sulfide S-(3-amino-3-carboxypropyl)transferase | O-succinyl-L-homoserinate(1-) + hydrogen sulfide <=> homocysteine zwitterion + succinate(2-) | intracellular | 2.5.1.-, 2.5.1.48, 4.2.99.9 | PputGB1_1535 | -
5-Methyltetrahydrofolate:L-homocysteine S-methyltransferase | L-methionine zwitterion + (6S)-5,6,7,8-tetrahydrofolate <=> homocysteine zwitterion + 5-methyltetrahydrofolate(2-) | intracellular | 2.1.1.13, 2.1.1.14 | PputGB1_1982 or PputGB1_3090 or PputGB1_4631 or MetaCyc_GIXB_2043_MONOMER | -
5-Methyltetrahydropteroyltri-L-glutamate:L-homocysteine S-methyltransferase | homocysteine zwitterion + 5-methyltetrahydropteroyltri-L-glutamate(4-) <=> tetrahydropteroyltri-L-glutamate(4-) + L-methionine zwitterion | intracellular | 2.1.1.14 | PputGB1_3090 or PputGB1_4631 or PputGB1_1982 or MetaCyc_GIXB_3146_MONOMER or MetaCyc_GIXB_4709_MONOMER | -
R07396 | 4-methylthio-2-oxobutanoate + L-glutamate <=> 2-oxoglutarate + L-methionine zwitterion | intracellular | 2.6.1.2, 2.6.1.42, 2.6.1.5, 2.6.1.57, 2.6.1.6, 2.6.1.73 | PputGB1_1504 or PputGB1_2326 | -
L-cysteate:2-oxoglutarate aminotransferase | 2-oxoglutarate + L-cysteate(1-) <=> 3-sulfonatopyruvate(2-) + L-glutamate | intracellular | 2.6.1.1 | MetaCyc_GIXB_1545_MONOMER | -
ATP:L-methionine S-adenosyltransferase | H2O + ATP + L-methionine zwitterion <=> diphosphate(3-) + S-adenosyl-L-methionine + phosphate | intracellular | 2.5.1.6 | PputGB1_5016 or MetaCyc_GIXB_5101_MONOMER | -
S-Adenosyl-L-methionine:DNA (cytosine-5-)-methyltransferase | H(+) + a DNA 5-methylcytosine + S-adenosyl-L-homocysteine <=> DNA-Cytosines + S-adenosyl-L-methionine | intracellular | 2.1.1.37 | PputGB1_0526 or PputGB1_3461 or PputGB1_4748 or MetaCyc_GIXB_543_MONOMER or MetaCyc_GIXB_4832_MONOMER | -
S-Adenosyl-L-methionine:L-homocysteine S-methyltransferase | H(+) + S-adenosyl-L-homocysteine + L-methionine zwitterion <=> homocysteine zwitterion + S-adenosyl-L-methionine | intracellular | 2.1.1.-, 2.1.1.10 | PputGB1_1982 or PputGB1_3090 or PputGB1_4631 | -
S-adenosyl-L-methionine carboxy-lyase [(5-deoxy-5-adenosyl)(3-aminopropyl)methylsulfonium-forming] | H(+) + S-adenosyl-L-methionine <=> CO(2) + S-adenosylmethioninaminium | intracellular | 4.1.1.50 | - | -
S-adenosylmethioninamine:spermidine 3-aminopropyltransferase | H(+) + 5'-S-methyl-5'-thioadenosine + spermine(4+) <=> spermidine(3+) + S-adenosylmethioninaminium | intracellular | 2.5.1.16, 2.5.1.22 | MetaCyc_GIXB_3106_MONOMER | -
S-Adenosyl-L-homocysteine hydrolase | S-adenosyl-L-homocysteine + H2O <=> homocysteine zwitterion + adenosine | intracellular | 3.3.1.1 | PputGB1_5025 or MetaCyc_GIXB_5110_MONOMER | -
O-acetyl-L-homoserine:hydrogen sulfide S-(3-amino-3-carboxypropyl)transferase | O-acetyl-L-homoserine zwitterion + hydrogen sulfide <=> homocysteine zwitterion + acetate | intracellular | 2.5.1.49, 4.2.99.10, 4.2.99.8 | PputGB1_2012 or MetaCyc_GIXB_2072_MONOMER | -
O3-acetyl-L-serine:hydrogen-sulfide 2-amino-2-carboxyethyltransferase | acetate + L-cysteine zwitterion <=> O-acetyl-L-serine zwitterion + hydrogen sulfide | intracellular | 2.5.1.47, 2.5.1.49, 2.5.1.65, 4.2.99.8 | PputGB1_1255 or PputGB1_4092 or MetaCyc_GIXB_1286_MONOMER or MetaCyc_GIXB_4162_MONOMER | -
acetyl-CoA:L-serine O-acetyltransferase | CoA + O-acetyl-L-serine zwitterion <=> acetyl-CoA(4-) + L-serine | intracellular | 2.3.1.30 | PputGB1_0252 or PputGB1_0883 or PputGB1_2719 or PputGB1_4303 or MetaCyc_GIXB_2778_MONOMER or MetaCyc_GIXB_261_MONOMER or MetaCyc_GIXB_914_MONOMER or MetaCyc_GIXB_4380_MONOMER | -
Acetyl-CoA:L-homoserine O-acetyltransferase | CoA + O-acetyl-L-homoserine zwitterion <=> acetyl-CoA(4-) + L-homoserine zwitterion | intracellular | 2.3.1.31 | PputGB1_5147 or MetaCyc_GIXB_5232_MONOMER | -
L-Homoserine:NAD+ oxidoreductase | H(+) + NADH(2-) + L-aspartate 4-semialdehyde <=> L-homoserine zwitterion + NAD(+) | intracellular | 1.1.1.3 | PputGB1_1075 | -
L-homoserine:NADP+ oxidoreductase | H(+) + L-aspartate 4-semialdehyde + NADPH <=> L-homoserine zwitterion + NADP(+) | intracellular | 1.1.1.3 | PputGB1_1075 or MetaCyc_GIXB_1105_MONOMER | -
L-Aspartate-4-semialdehyde:NADP+ oxidoreductase (phosphorylating) | H(+) + 4-phosphonato-L-aspartic acid(2-) + NADPH <=> L-aspartate 4-semialdehyde + NADP(+) + phosphate | intracellular | 1.2.1.11 | PputGB1_1520 or MetaCyc_GIXB_1567_MONOMER or MetaCyc_GIXB_1573_MONOMER | -
L-Serine hydro-lyase | 2-aminoacrylic acid + H2O <=> L-serine | intracellular | 4.3.1.17 | PputGB1_0322 or PputGB1_0992 or PputGB1_2711 | -
L-serine hydro-lyase (adding homocysteine; L-cystathionine-forming) | H2O + L-cystathionine dizwitterion <=> homocysteine zwitterion + L-serine | intracellular | 4.2.1.22 | MetaCyc_GIXB_1286_MONOMER or MetaCyc_GIXB_4162_MONOMER | -
O-acetyl-L-homoserine acetate-lyase (L-homocysteine forming) | H(+) + thioredoxin + trioxidosulfanidosulfate(1-) + O-acetyl-L-homoserine zwitterion <=> homocysteine zwitterion + thioredoxin disulfide + acetate + HSO(3)(-) | intracellular | 2.5.1.49 | PputGB1_2012 | -
O3-Acetyl-L-serine acetate-lyase (adding hydrogen sulfide) | H(+) + S-sulfo-L-cysteine + acetate <=> trioxidosulfanidosulfate(1-) + O-acetyl-L-serine zwitterion | intracellular | 2.5.1.47, 2.5.1.48 | PputGB1_1255 or MetaCyc_GIXB_1286_MONOMER or MetaCyc_GIXB_4162_MONOMER | -
3-Mercaptopyruvate:cyanide sulfurtransferase | pyruvate + trioxidosulfanidosulfate(1-) <=> 3-mercaptopyruvate + HSO(3)(-) | intracellular | 2.8.1.2 | PputGB1_4960 or PputGB1_5168 | -
Trimethylaminoacetate:L-homosysteine S-methyltransferase | homocysteine zwitterion + betaine <=> N,N-dimethylglycine zwitterion + L-methionine zwitterion | intracellular | 2.1.1.5 | PputGB1_1982 or PputGB1_3090 or PputGB1_4631 | -
L-Methionine:oxygen oxidoreductase (deaminating) | H2O + dioxygen + L-methionine zwitterion <=> NH4(+) + hydrogen peroxide + 4-methylthio-2-oxobutanoate | intracellular | 1.4.3.2 | PputGB1_1504 or PputGB1_2326 | -
1,2-dihydroxy-5-(methylthio)pent-1-en-3-one:oxygen oxidoreductase (formate-forming) | H(+) + 4-methylthio-2-oxobutanoate + formate <=> dioxygen + 1,2-dihydroxy-3-keto-5-methylthiopentene | intracellular | 1.13.11.54 | PputGB1_1410 | -
1,2-dihydroxy-5-(methylthio)pent-1-en-3-one:oxygen oxidoreductase (formate- and CO-forming) | H(+) + dioxygen + 1,2-dihydroxy-3-keto-5-methylthiopentene <=> H(+) + 3-(methylthio)propionate + carbon monoxide(1+) + formate | intracellular | 1.13.11.53 | PputGB1_1410 | -
L-Cysteine:oxygen oxidoreductase | H(+) + 3-sulfino-L-alanine <=> dioxygen + L-cysteine zwitterion | intracellular | 1.13.11.20 | MetaCyc_GIXB_2573_MONOMER | -
L-Cysteine hydrogen-sulfide-lyase (deaminating; pyruvate-forming) | H2O + L-cysteine zwitterion <=> H(+) + NH4(+) + pyruvate + hydrogen sulfide | intracellular | 4.1.99.1, 4.4.1.1, 4.4.1.8 | PputGB1_3161 or PputGB1_4124 or MetaCyc_GIXB_4194_MONOMER | -
L-Cystine L-Cysteine-lyase (deaminating) | H2O + L-cystine zwitterion <=> NH4(+) + pyruvate + 3-disulfanyl-L-alanine zwitterion | intracellular | 4.4.1.1, 4.4.1.8 | PputGB1_3161 or PputGB1_4124 | -
O-Succinyl-L-homoserine succinate-lyase (adding cysteine) | H(+) + succinate(2-) + L-cystathionine dizwitterion <=> L-cysteine zwitterion + O-succinyl-L-homoserinate(1-) | intracellular | 2.5.1.48, 4.2.99.9 | MetaCyc_GIXB_1582_MONOMER | -
S-(5-deoxy-D-ribos-5-yl)-L-homocysteine homocysteine-lyase [(4S)-4,5-dihydroxypentan-2,3-dione-forming] | homocysteine zwitterion + (S)-4,5-dihydroxypentane-2,3-dione <=> S-(5-deoxy-D-ribos-5-yl)-L-homocysteine zwitterion | intracellular | 4.4.1.21 | - | -
S-Adenosyl-L-homocysteine homocysteinylribohydrolase | adenine + S-(5-deoxy-D-ribos-5-yl)-L-homocysteine zwitterion <=> S-adenosyl-L-homocysteine + H2O | intracellular | 3.2.2.9 | PputGB1_2641 | -
ATP:L-aspartate 4-phosphotransferase | ATP + L-aspartate(1-) <=> 4-phosphonato-L-aspartic acid(2-) + ADP | intracellular | 2.7.2.4 | PputGB1_3978 or MetaCyc_GIXB_4048_MONOMER | -
5-Methylthio-5-deoxy-D-ribose-1-phosphate ketol-isomerase | S-methyl-5-thio-alpha-D-ribose 1-phosphate(2-) <=> S-methyl-5-thio-D-ribulose 1-phosphate(2-) | intracellular | 5.3.1.23 | PputGB1_1357 or MetaCyc_GIXB_1392_MONOMER | -
Methylthioadenosine methylthioribohydrolase | adenine + 5-S-methyl-5-thio-alpha-D-ribofuranose <=> 5'-S-methyl-5'-thioadenosine + H2O | intracellular | 3.2.2.16, 3.2.2.9 | PputGB1_2641 | -